One subsystem of EMBL GEMs Blochmannia endosymbiont of Polyrhachis Hedomyrma turneri 675, a genome-scale metabolic model of Blochmannia endosymbiont of Polyrhachis Hedomyrma turneri 675: 9 reactions and 4 genes.
The model file names no subsystems; reactions are grouped by the subsystem or pathway that their identifiers have in BiGG, VMH, KEGG or MetaCyc, so a group may be only a fragment of its pathway.

1. Alkaline phosphatase  Dihydroneopterin, EC 3.1.3.1
   2-Amino-4-hydroxy-6-(erythro-1,2,3-trihydroxypropyl)dihydropteridine triphosphate + 3 H2O -> Dihydroneopterin + 2 H+ + 3 Phosphate  (cytosol)

2. Folate reductase, EC 1.5.1.3
   NADPH + Folate -> 7,8-Dihydrofolate + NADP+  (cytosol)

3. Glycolaldehyde dehydrogenase, EC 1.2.1.21
   Glycolaldehyde + H2O + NAD+ -> Glycolate + 2 H+ + NADH  (cytosol)

4. Methylenetetrahydrofolate dehydrogenase (NADP), EC 1.5.1.5
   5,10-Methylenetetrahydrofolate + NADP+ <-> 5,10-Methenyltetrahydrofolate + NADPH  (cytosol)
   Genes: WP_046288792.1

5. Methenyltetrahydrofolate cyclohydrolase, EC 3.5.4.9
   H2O + 5,10-Methenyltetrahydrofolate <-> 10-Formyltetrahydrofolate + H+  (cytosol)
   Genes: WP_046288792.1

6. Tetrahydrofolate aminomethyltransferase, EC 2.1.2.10
   H2O + 5,10-Methenyltetrahydrofolate -> 5-Formyltetrahydrofolate + H+  (cytosol)
   Genes: WP_046288985.1

7. Aminomethyltransferase, EC 2.1.2.10
   5-Formyltetrahydrofolate + H+ -> H2O + 5,10-Methenyltetrahydrofolate  (cytosol)
   Genes: WP_046288755.1

8. 5,10-methylenetetrahydrofolate reductase (NADH), EC 1.5.1.20
   2 H+ + 5,10-Methylenetetrahydrofolate + NADH -> 5-Methyltetrahydrofolate + NAD+  (cytosol)
   Genes: WP_046289027.1

9. 5,10-methylenetetrahydrofolate reductase (NADH), EC 1.5.1.20
   H+ + 5,10-Methylenetetrahydrofolate + NADH -> 5-Methyltetrahydrofolate + NAD+  (cytosol)
   Genes: WP_046289027.1

Subsystem: Folate Metabolism